One subsystem of Oscillatoria-nigro-viridis (paromita98/RECONSTRUCTION-OF-GENOME-SCALE-METABOLIC-MODEL), a genome-scale metabolic model of an organism or community that the file does not name: 10 reactions and 7 genes.

1. glutamate racemase, EC 5.1.1.3
   L-Glutamate <-> D-Glutamate  (cytosol)
   Genes: NC_019729_1_2825040_2825834

2. UDP-N-acetylmuramoyl-L-alanine:D-glutamate ligase(ADP-forming), EC 6.3.2.9
   ATP + D-Glutamate + UDP-N-acetylmuramoyl-L-alanine -> Phosphate + H+ + ADP + UDP-N-acetylmuramoyl-L-alanyl-D-glutamate  (cytosol)
   Genes: NC_019729_1_4078062_4079351

3. UDP-N-acetylmuramoyl-L-alanyl-D-glutamate:(L)-meso-2,6-diaminoheptanedioate gamma-ligase (ADP-forming), EC 6.3.2.13
   ATP + meso-2,6-Diaminopimelate + UDP-N-acetylmuramoyl-L-alanyl-D-glutamate -> Phosphate + H+ + ADP + UDP-N-acetylmuramoyl-L-alanyl-D-gamma-glutamyl-meso-2-6-diaminopimelate  (cytosol)
   Genes: NC_019729_1_5171524_5173071

4. UDP-N-acetylmuramoyl-L-alanyl-D-glutamyl-meso-2,6-diaminoheptanedioate:D-alanyl-D-alanine ligase(ADP-forming), EC 6.3.2.10
   ATP + Ala-Ala + UDP-N-acetylmuramoyl-L-alanyl-D-gamma-glutamyl-meso-2-6-diaminopimelate -> Phosphate + H+ + ADP + UDP-N-acetylmuramoyl-L-alanyl-D-glutamyl-6-carboxy-L-lysyl-D-alanyl- D-alanine  (cytosol)

5. Phosphoenolpyruvate:UDP-N-acetyl-D-glucosamine 1-carboxyvinyl-transferase, EC 2.5.1.7
   Phosphoenolpyruvate + UDP-N-acetylglucosamine -> Phosphate + UDP-N-acetylglucosamine enolpyruvate  (cytosol)
   Genes: NC_019729_1_137125_138405

6. UDP-N-acetylmuramate:NADP+ oxidoreductase, EC 1.3.1.98, 1.1.1.158
   H+ + NADH + UDP-N-acetylglucosamine enolpyruvate -> NAD + UDP-MurNAc  (cytosol)
   Genes: NC_019729_1_5848192_5847350

7. UDP-N-acetylmuramate:L-alanine ligase (ADP-forming), EC 6.3.2.8
   ATP + L-Alanine + UDP-MurNAc -> Phosphate + H+ + ADP + UDP-N-acetylmuramoyl-L-alanine  (cytosol)
   Genes: NC_019729_1_5849974_5848493

8. UDP-N-acetylmuramate:NADP+ oxidoreductase, EC 1.3.1.98, 1.1.1.158
   H+ + NADPH + UDP-N-acetylglucosamine enolpyruvate -> NADP + UDP-MurNAc  (cytosol)
   Genes: NC_019729_1_5848192_5847350

9. D-AlanineD-Alanine ligase (ADP-forming), EC 6.3.2.4
   ATP + 2 D-Alanine -> Phosphate + H+ + ADP + Ala-Ala  (cytosol)
   Genes: NC_019729_1_1644160_1645224

10. UDP-N-acetylmuramoyl-L-alanyl-D-glutamyl-L-lysine:alanyl-D-alanine ligase (ADP-forming), EC 6.3.2.10
   ATP + Ala-Ala + UDP-N-acetylmuramoyl-L-alanyl-D-glutamyl-L-lysine -> Phosphate + H+ + ADP + UDP-N-acetylmuramoyl-L-alanyl-D-glutamyl-L-lysyl-D-alanyl-D-alanine  (cytosol)

Genes: NC_019729_1_2825040_2825834, NC_019729_1_137125_138405, NC_019729_1_1644160_1645224, NC_019729_1_4078062_4079351, NC_019729_1_5171524_5173071, NC_019729_1_5848192_5847350, NC_019729_1_5849974_5848493

Subsystem: UDP-N-acetylmuramoyl-pentapeptide biosynthesis I (meso-diaminopimelate containing)